Naphthalene degradation in an organism or community that the file does not name
Subsystem of FNEF8-bin_6_1 (celawson87/reverseEcology), a genome-scale metabolic model of an organism or community that the file does not name. It holds 7 reactions and 4 genes.
The model file names no subsystems; reactions are grouped by the subsystem or pathway that their identifiers have in BiGG, VMH, KEGG or MetaCyc, so a group may be only a fragment of its pathway.

- H2O + NAD + 3-Methylsalicylaldehyde <-> NADH + 2 H+ + 3-Methylsalicylate in the cytosol. rxn04723 (EC 1.2.1.-), encoded by FNEF8-bin_6_._genome_._CDS_._4235.
- NAD + (2-Naphthyl)methanol <-> NADH + H+ + 2-Naphthaldehyde in the cytosol. 2 naphthylmethanol NAD oxidoreductase (EC 1.1.1.1), encoded by FNEF8-bin_6_._genome_._CDS_._3268 or FNEF8-bin_6_._genome_._CDS_._3814 or FNEF8-bin_6_._genome_._CDS_._3273.
- H2O + NAD + 2-Naphthaldehyde <-> NADH + 2 H+ + 2-Naphthoic acid in the cytosol. rxn04737 (EC 1.2.1.-), encoded by FNEF8-bin_6_._genome_._CDS_._4235.
- H2O + NAD + Salicylaldehyde <-> NADH + 2 H+ + SALC in the cytosol. salicylaldehyde:NAD+ oxidoreductase (EC 1.2.1.-, 1.2.1.65), encoded by FNEF8-bin_6_._genome_._CDS_._4235.
- NAD + 1-Naphthalenemethanol <-> NADH + H+ + 1-Naphthaldehyde in the cytosol. 1 hydroxymethylnaphthalene NAD oxidoreductase (EC 1.1.1.1), encoded by FNEF8-bin_6_._genome_._CDS_._3268 or FNEF8-bin_6_._genome_._CDS_._3273 or FNEF8-bin_6_._genome_._CDS_._3814.
- H2O + NAD + 1-Naphthaldehyde <-> NADH + 2 H+ + 1-Naphthoic acid in the cytosol. rxn04727 (EC 1.2.1.-), encoded by FNEF8-bin_6_._genome_._CDS_._4235.
- H2O + NAD + 4-Hydroxymethylsalicylaldehyde <-> NADH + 2 H+ + 4-Hydroxymethylsalicylate in the cytosol. rxn04744 (EC 1.2.1.-), encoded by FNEF8-bin_6_._genome_._CDS_._4235.